360115.5 (emmamglass/PATHGENN): Glycolysis / Gluconeogenesis
Organism: Coxiella burnetii RSA 331
22 reactions and 31 genes.
The model file names no subsystems; reactions are grouped by the subsystem or pathway that their identifiers have in BiGG, VMH, KEGG or MetaCyc, so a group may be only a fragment of its pathway.
Gene identifiers with a prefix, such as jar:G7057_08870, appear to be sequence matches in KEGG and can belong to other species.

1. ALCOHOL-DEHYDROG-RXN (rxn38034_c), EC 1.1.1.1, 1.1.1.71
   Ethanol + NAD <-> Acetaldehyde + NADH + H+  (cytosol)
   Genes: jar:G7057_08870 or btm:MC28_2655

2. 3-PGK (rxn38257_c), EC 2.7.2.3
   ATP + 3-Phosphoglycerate <-> 1,3-Bisphospho-D-glycerate + ADP  (cytosol)
   Genes: cbs:COXBURSA331_A1979 or dsd:GD606_04755

3. 3-phosphoglyceraldehyde dehydrogenase (rxn38113_c), EC 1.2.1.12, 1.2.1.59
   NAD + Phosphate + Glyceraldehyde3-phosphate <-> NADH + H+ + 1,3-Bisphospho-D-glycerate  (cytosol)
   Genes: xyk:GT347_12830 or cbu:CBU_1783

4. Phosphoglucomutase (rxn33867_c), EC 5.4.2.2, 5.4.2.5
   Glucose-1-phosphate <-> D-glucose-6-phosphate  (cytosol)
   Genes: cbs:COXBURSA331_A0399 or stur:STURON_00823

5. Glucose-6-Phosphate Isomerase (rxn34220_c), EC 5.1.3.15, 5.3.1.9
   D-glucose-6-phosphate <-> beta-D-Glucose 6-phosphate  (cytosol)
   Genes: srh:BAY15_0072 or cbu:CBU_0848

6. Glucose-6-Phosphate Isomerase (rxn33486_c), EC 5.3.1.9
   beta-D-Glucose 6-phosphate <-> D-fructose-6-phosphate  (cytosol)
   Genes: cbu:CBU_0848

7. ATP:oxaloacetate carboxy-lyase (transphosphorylating) (rxn35519_c), EC 4.1.1.49
   ATP + Oxaloacetate <-> ADP + CO2 + Phosphoenolpyruvate  (cytosol)
   Genes: cbu:CBU_2092

8. 14-3-2-protein (rxn37953_c), EC 4.2.1.11
   2-Phospho-D-glycerate <-> Phosphoenolpyruvate + H2O  (cytosol)
   Genes: cbu:CBU_1674

9. ATP:pyruvate 2-O-phosphotransferase (rxn35242_c), EC 2.7.1.40
   ADP + Phosphoenolpyruvate + H+ <-> ATP + Pyruvate  (cytosol)
   Genes: cbs:COXBURSA331_A1978

10. pyruvate dehydrogenase E1 component alpha subunit (rxn31361_c), EC 1.2.4.1, 2.2.1.6, 4.1.1.1
   Pyruvate + TPP + H+ -> 2-Hydroxyethyl-ThPP + CO2  (cytosol)
   Genes: cbu:CBU_0693 or cbu:CBU_0461 or cbs:COXBURSA331_A0804 or cbs:COXBURSA331_A0753 or cbu:CBU_0640 or cbu:CBU_0692

11. 2-(alpha-Hydroxyethyl)thiamine diphosphate:lipoamide (rxn34254_c), EC 1.2.4.1
   Lipoamide + 2-Hydroxyethyl-ThPP <-> TPP + S-Acetyldihydrolipoamide  (cytosol)
   Genes: cbu:CBU_0693 or cbu:CBU_0461 or cbs:COXBURSA331_A0804 or cbs:COXBURSA331_A0753 or cbu:CBU_0640 or cbu:CBU_0692

12. DIHYDLIPACETRANS-RXN (rxn38077_c), EC 2.3.1.12
   Dihydrolipoamide + Acetyl-CoA <-> S-Acetyldihydrolipoamide + CoA  (cytosol)
   Genes: cbs:COXBURSA331_A0570 or cbu:CBU_0638

13. Acetyl-Coa Synthetase (rxn30338_c), EC 6.2.1.1
   ATP + CoA + Acetate -> PPi + AMP + Acetyl-CoA + H+  (cytosol)
   Genes: pob:LPB03_14130

14. Alpha-D-Glucose-1-Phosphate Phosphohydrolase (rxn15095_c), EC 3.1.3.10
   H2O + Glucose-1-phosphate -> Phosphate + ALPHA-D-GLUCOSE  (cytosol)
   Genes: ebt:EBL_c39340

15. Aldose 1-epimerase (rxn34185_c), EC 5.1.3.3
   D-Glucose <-> beta-D-Glucose  (cytosol)
   Genes: synp:Syn7502_02178

16. Enzyme N6-(Dihydrolipoyl)Lysine:Nad+ Oxidoreductase; Dihydrolipoyl Dehydrogenase (rxn31329_c), EC 1.8.1.4
   Dihydrolipoamide-E + NAD <-> Enzyme N6-(lipoyl)lysine + NADH + H+  (cytosol)
   Genes: cbu:CBU_0463

17. RXN-6182 (rxn38399_c), EC 5.3.1.9
   6-O-phosphonato-alpha-D-glucopyranose <-> 6-O-phosphonato-beta-D-fructofuranose  (cytosol)
   Genes: cbu:CBU_0848

18. D-fructose 1,6-diphosphatase (rxn30665_c), EC 3.1.3.11
   H2O + 1,6-di-O-phosphonato-beta-D-fructofuranose <-> Phosphate + 6-O-phosphonato-beta-D-fructofuranose  (cytosol)
   Genes: cbu:CBU_0513

19. 6-phosphofructokinase (rxn38004_c), EC 2.7.1.11
   ATP + 6-O-phosphonato-beta-D-fructofuranose <-> ADP + H+ + 1,6-di-O-phosphonato-beta-D-fructofuranose  (cytosol)
   Genes: cbu:CBU_0341 or cbs:COXBURSA331_A1422

20. 1,6-Diphosphofructose aldolase (rxn38097_c), EC 4.1.2.13
   1,6-di-O-phosphonato-beta-D-fructofuranose <-> Glycerone-phosphate + Glyceraldehyde3-phosphate  (cytosol)
   Genes: cbu:CBU_1778 or cbu:CBU_0513

21. Triosephosphate Isomerase (rxn33035_c), EC 5.3.1.1
   Glyceraldehyde3-phosphate <-> Glycerone-phosphate  (cytosol)
   Genes: cbs:COXBURSA331_A1621

22. 2-Phospho-D-glycerate 2,3-phosphomutase (rxn35234_c), EC 5.4.2.1, 5.4.2.11, 5.4.2.12
   3-Phosphoglycerate <-> 2-Phospho-D-glycerate  (cytosol)
   Genes: cbs:COXBURSA331_A1720